One subsystem of B_producta (DriesClose/Validation-PaRMMoSaHN), a genome-scale metabolic model of an organism or community that the file does not name: 13 reactions and 9 genes.

- H+ + H2CO3 ⇌ H2O + CO2 in the cytosol. carbonate hydro-lyase (carbon-dioxide-forming) (EC 4.2.1.1), no gene assigned.
- NAD + L-Malate → CO2 + Pyruvate + NADH in the cytosol. (S)-malate:NAD+ oxidoreductase (decarboxylating) (EC 1.1.1.38), encoded by OCPOBL_17460 or OCPOBL_24755.
- Phosphate + Pyruvate + ATP → PPi + 2 H+ + AMP + Phosphoenolpyruvate in the cytosol. ATP:pyruvate,phosphate phosphotransferase (EC 2.7.9.1), encoded by OCPOBL_02705.
- H2O + CO2 + Phosphoenolpyruvate → Phosphate + H+ + Oxaloacetate in the cytosol. phosphate:oxaloacetate carboxy-lyase (adding phosphate;phosphoenolpyruvate-forming) (EC 4.1.1.31), no gene assigned.
- H+ + Oxaloacetate → CO2 + Pyruvate in the cytosol. oxaloacetate carboxy-lyase (pyruvate-forming) (EC 4.1.1.112, 4.1.1.3, 7.2.4.2), encoded by ((OCPOBL_02505 or OCPOBL_06165 or OCPOBL_20970) and OCPOBL_06160) or OCPOBL_17460 or OCPOBL_24755.
- 2-Oxoglutarate + L-Alanine ⇌ Pyruvate + L-Glutamate in the cytosol. L-Alanine:2-oxoglutarate aminotransferase (EC 2.6.1.2), encoded by OCPOBL_02380.
- 2-Oxoglutarate + L-Aspartate ⇌ L-Glutamate + Oxaloacetate in the cytosol. L-Aspartate:2-oxoglutarate aminotransferase (EC 2.6.1.1), encoded by OCPOBL_02380 or OCPOBL_04985.
- 2-Oxoglutarate + L-Phenylalanine ⇌ L-Glutamate + Phenylpyruvate in the cytosol. L-Phenylalanine:2-oxoglutarate aminotransferase (EC 2.6.1.1, 2.6.1.57, 2.6.1.27), encoded by OCPOBL_02380 or OCPOBL_04985.
- 2-Oxoglutarate + L-Tyrosine ⇌ L-Glutamate + p-hydroxyphenylpyruvate in the cytosol. L-Tyrosine:2-oxoglutarate aminotransferase (EC 2.6.1.1), encoded by OCPOBL_02380 or OCPOBL_04985.
- 2-Oxoglutarate + L-Cysteine ⇌ L-Glutamate + Mercaptopyruvate in the cytosol. L-Cysteine:2-oxoglutarate aminotransferase (EC 2.6.1.1), encoded by OCPOBL_02380 or OCPOBL_04985.
- 2-Oxoglutarate + L-Cysteate ⇌ L-Glutamate + 3-Sulfopyruvate in the cytosol. L-Cysteate:2-oxoglutarate aminotransferase (EC 2.6.1.1), encoded by OCPOBL_02380 or OCPOBL_04985.
- 2-Oxoglutarate + 3-Sulfinoalanine ⇌ L-Glutamate + 3-Sulfinopyruvate in the cytosol. 3-Sulfino-L-alanine:2-oxoglutarate aminotransferase (EC 2.6.1.1), encoded by OCPOBL_02380 or OCPOBL_04985.
- 2-Oxoglutarate + (2S,4R)-2-amino-4-hydroxypentanedioate ⇌ L-Glutamate + (2R)-2-hydroxy-4-oxopentanedioate in the cytosol. L-erythro-4-Hydroxyglutamate:2-oxoglutarate aminotransferase (EC 2.6.1.1), encoded by OCPOBL_02380 or OCPOBL_04985.

Subsystem: C4 photosynthetic carbon assimilation cycle, NAD-ME type